Taurine and hypotaurine metabolism in Thermococcus sp. CL1
Subsystem of Path2Models BMID000000142067, a genome-scale metabolic model of Thermococcus sp. CL1. It holds 1 reaction and 4 genes.
The model assigns no subsystems; reactions are grouped by the KEGG pathway of their KEGG reaction, so a group may be only a fragment of its pathway. Arrows are two-way because the pipeline did not curate directions.

1. L-glutamate:NAD+ oxidoreductase (deaminating) (MNXR32818_i), EC 1.4.1.2, 1.4.1.3, 1.4.1.4
   H2O + NAD(+) + L-glutamate <=> H(+) + NADH(2-) + NH4(+) + 2-oxoglutarate  (intracellular)
   Genes: gdhA or CL1_RS05920 or gltA or gltA or CL1_RS07605
   KEGG R00243